Phenylalanine, tyrosine and tryptophan biosynthesis in Thiomicrospira aerophila AL3
Subsystem of KBase model GCF_000227665.2, a genome-scale metabolic model of Thiomicrospira aerophila AL3. It holds 19 reactions and 16 genes.
The model file names no subsystems; reactions are grouped by the subsystem or pathway that their identifiers have in BiGG, VMH, KEGG or MetaCyc, so a group may be only a fragment of its pathway.

1. ATP:shikimate 3-phosphotransferase (rxn01739_c0), EC 2.7.1.71
   ATP + Shikimate ⇌ ADP + H+ + 3-phosphoshikimate  (cytosol)
   Genes: THIAE_RS00480
   KEGG R02412

2. Phosphoenolpyruvate:3-phosphoshikimate 5-O-(1-carboxyvinyl)-transferase (rxn02476_c0), EC 2.5.1.19
   Phosphoenolpyruvate + 3-phosphoshikimate ⇌ Phosphate + 5-O--1-Carboxyvinyl-3-phosphoshikimate  (cytosol)
   Genes: THIAE_RS04795
   KEGG R03460

3. 5-O-(1-Carboxyvinyl)-3-phosphoshikimate phosphate-lyase (chorismate-forming) (rxn01255_c0), EC 4.2.3.5
   5-O--1-Carboxyvinyl-3-phosphoshikimate → Phosphate + Chorismate  (cytosol)
   Genes: THIAE_RS07630
   KEGG R01714

4. Chorismate pyruvate-lyase (amino-accepting) (rxn00727_c0), EC 4.1.3.27
   L-Glutamine + Chorismate → Pyruvate + L-Glutamate + H+ + Anthranilate  (cytosol)
   Genes: THIAE_RS00610
   KEGG R00986

5. N-(5-Phospho-D-ribosyl)anthranilate:pyrophosphate phosphoribosyl-transferase (rxn00791_c0), EC 2.4.2.18
   Anthranilate + PRPP → PPi + H+ + N-5-phosphoribosyl-anthranilate  (cytosol)
   Genes: THIAE_RS00620
   KEGG R01073

6. N-(5-Phospho-beta-D-ribosyl)anthranilate ketol-isomerase (rxn02508_c0), EC 5.3.1.24
   N-5-phosphoribosyl-anthranilate ⇌ 1-(2-carboxyphenylamino)-1-deoxyribulose 5-phosphate  (cytosol)
   Genes: THIAE_RS06305
   KEGG R03509

7. 1-(2-Carboxyphenylamino)-1-deoxy-D-ribulose-5-phosphate carboxy-lyase(cyclizing) (rxn02507_c0), EC 4.1.1.48
   H+ + 1-(2-carboxyphenylamino)-1-deoxyribulose 5-phosphate → H2O + CO2 + Indoleglycerol phosphate  (cytosol)
   Genes: THIAE_RS00625
   KEGG R03508

8. (1S,2R)-1-C-(indol-3-yl)glycerol 3-phosphate D-glyceraldehyde-3-phosphate-lyase (rxn01682_c0), EC 4.1.2.8, 4.2.1.20
   Indoleglycerol phosphate ⇌ Glyceraldehyde3-phosphate + indol  (cytosol)
   Genes: THIAE_RS06300 and THIAE_RS06295
   KEGG R02340

9. L-serine hydro-lyase (adding indole; L-tryptophan-forming) (rxn00474_c0), EC 4.2.1.122, 4.2.1.20
   L-Serine + indol → H2O + L-Tryptophan  (cytosol)
   Genes: THIAE_RS06300 and THIAE_RS06295
   KEGG R00674

10. chorismate pyruvate-lyase (amino-accepting; anthranilate-forming) (rxn00726_c0), EC 4.1.3.27
   NH3 + Chorismate → H2O + Pyruvate + H+ + Anthranilate  (cytosol)
   Genes: THIAE_RS00610
   KEGG R00985

11. Chorismate pyruvatemutase (rxn01256_c0), EC 5.4.99.5
   Chorismate → Prephenate  (cytosol)
   KEGG R01715

12. Prephenate:NAD+ oxidoreductase(decarboxylating) (rxn01268_c0), EC 1.3.1.12
   NAD + Prephenate → NADH + CO2 + p-hydroxyphenylpyruvate  (cytosol)
   Genes: THIAE_RS04790
   KEGG R01728

13. Prephenate:NADP+ oxidoreductase(decarboxylating) (rxn01269_c0), EC 1.3.1.13
   NADP + Prephenate → NADPH + CO2 + p-hydroxyphenylpyruvate  (cytosol)
   Genes: THIAE_RS04790
   KEGG R01730

14. prephenate hydro-lyase (decarboxylating; phenylpyruvate-forming) (rxn01000_c0), EC 4.2.1.51, 4.2.1.91
   H+ + Prephenate → H2O + CO2 + Phenylpyruvate  (cytosol)
   Genes: THIAE_RS04780
   KEGG R01373

15. L-arogenate:2-oxoglutarate aminotransferase (rxn01270_c0), EC 2.6.1.57, 2.6.1.78
   Oxaloacetate + Pretyrosine ⇌ L-Aspartate + Prephenate  (cytosol)
   Genes: THIAE_RS04785
   KEGG R01731

16. Shikimate:NADP+ 3-oxidoreductase (rxn01740_c0), EC 1.1.1.25, 1.1.1.282
   NADP + Shikimate ⇌ NADPH + H+ + 3-Dehydroshikimate  (cytosol)
   Genes: THIAE_RS00330
   KEGG R02413

17. Phosphoenolpyruvate:D-erythrose-4-phosphate C-(1-carboxyvinyl)transferase (phosphate hydrolysing, 2-carboxy-2-oxoethyl-forming) (rxn01332_c0), EC 2.5.1.54, 4.1.2.15
   H2O + Phosphoenolpyruvate + D-Erythrose4-phosphate → Phosphate + DAHP  (cytosol)
   Genes: THIAE_RS03675
   KEGG R01826

18. 2-Dehydro-3-deoxy-D-arabino-heptonate 7-phosphate phosphate-lyase (cyclyzing) (rxn02212_c0), EC 4.2.3.4
   DAHP → Phosphate + 5-Dehydroquinate  (cytosol)
   Genes: THIAE_RS00485
   KEGG R03083

19. 3-Dehydroquinate hydro-lyase (rxn02213_c0), EC 4.2.1.10
   5-Dehydroquinate → H2O + 3-Dehydroshikimate  (cytosol)
   Genes: THIAE_RS07930
   KEGG R03084